Tryptophan metabolism - Bdellovibrio bacteriovorus HD100
KEGG pathway bba00380
Organism: Bdellovibrio bacteriovorus HD100 (Prokaryotes > Bacteria > Bdellovibrionota > Bdellovibrio)
Derived from the reference map by orthology, which does not show that the pathway is active here.
Class: Metabolism > Amino acid metabolism

## Reactions
  L-Tryptophan => L-Formylkynurenine. L-Tryptophan + Oxygen <=> L-Formylkynurenine (R00678, EC 1.13.11.11). Catalysed by tryptophan 2,3-dioxygenase: Bd1810.
  3-Hydroxyanthranilate => Cinnavalininate. 2 3-Hydroxyanthranilate + 4 Oxygen <=> Cinnavalininate + 2 Superoxide + 2 Hydrogen peroxide + 2 H+ (R02670, EC 1.11.1.6). Catalysed by catalase: catA (Bd0798), katA (Bd1154).
  Indole-3-acetaldehyde => Indole-3-acetate. Indole-3-acetaldehyde + NAD+ + H2O <=> Indole-3-acetate + NADH + H+ (R02678, EC 1.2.1.3). Catalysed by aldehyde dehydrogenase (NAD+): aldH (Bd2266).
  3-Hydroxykynurenamine => 4,8-Dihydroxyquinoline. 3-Hydroxykynurenamine + Oxygen <=> 4,8-Dihydroxyquinoline + Ammonia + Hydrogen peroxide (R04907, EC 1.4.3.4). Catalysed by monoamine oxidase: Bd2540.
  2-Oxoadipate => Glutaryl-CoA. 2-Oxoadipate + CoA + NAD+ <=> Glutaryl-CoA + CO2 + NADH + H+ (R01933, EC 1.2.1.-). Catalysed by dihydrolipoyl dehydrogenase: lpdA (Bd2731), pdhD (Bd0778); 2-oxoglutarate dehydrogenase E2 component (dihydrolipoamide succinyltransferase): sucB (Bd2729).
  Crotonoyl-CoA => (S)-3-Hydroxybutanoyl-CoA. (S)-3-Hydroxybutanoyl-CoA <=> Crotonoyl-CoA + H2O (R03026, EC 4.2.1.17). Catalysed by 3-hydroxyacyl-CoA dehydrogenase / enoyl-CoA hydratase / 3-hydroxybutyryl-CoA epimerase: Bd1836.
  (S)-3-Hydroxybutanoyl-CoA => Acetoacetyl-CoA. (S)-3-Hydroxybutanoyl-CoA + NAD+ <=> Acetoacetyl-CoA + NADH + H+ (R01975, EC 1.1.1.35). Catalysed by 3-hydroxyacyl-CoA dehydrogenase / enoyl-CoA hydratase / 3-hydroxybutyryl-CoA epimerase: Bd1836.
  Acetoacetyl-CoA => Acetyl-CoA. 2 Acetyl-CoA <=> CoA + Acetoacetyl-CoA (R00238, EC 2.3.1.9). Catalysed by acetyl-CoA C-acetyltransferase: Bd2070, Bd2095.
  5-Hydroxykynurenamine => 4,6-Dihydroxyquinoline. 5-Hydroxykynurenamine + H2O + Oxygen <=> 4,6-Dihydroxyquinoline + Ammonia + Hydrogen peroxide + H2O (R04908, EC 1.4.3.4). Catalysed by monoamine oxidase: Bd2540.
  Serotonin => 5-Hydroxyindoleacetaldehyde. Serotonin + H2O + Oxygen <=> 5-Hydroxyindoleacetaldehyde + Ammonia + Hydrogen peroxide (R02908, EC 1.4.3.4). Catalysed by monoamine oxidase: Bd2540.
  5-Hydroxyindoleacetaldehyde => 5-Hydroxyindoleacetate. 5-Hydroxyindoleacetaldehyde + NAD+ + H2O <=> 5-Hydroxyindoleacetate + H+ + NADH (R04903, EC 1.2.1.3). Catalysed by aldehyde dehydrogenase (NAD+): aldH.
  Tryptamine => Indole-3-acetaldehyde. Tryptamine + H2O + Oxygen <=> Indole-3-acetaldehyde + Ammonia + Hydrogen peroxide (R02173, EC 1.4.3.4). Catalysed by monoamine oxidase: Bd2540.
